Path2Models BMID000000141340: Tryptophan metabolism
Organism: Corynebacterium glutamicum (strain R)
10 reactions and 11 genes.
The model assigns no subsystems; reactions are grouped by the KEGG pathway of their KEGG reaction, so a group may be only a fragment of its pathway. Arrows are two-way because the pipeline did not curate directions.

1. Acetyl-CoA:acetyl-CoA C-acetyltransferase (MNXR341_i), EC 2.3.1.16, 2.3.1.9
   CoA + acetoacetyl-CoA(4-) ⇌ 2 acetyl-CoA(4-)  (intracellular)
   Genes: cgR_2274
   KEGG R00238

2. R02670 (MNXR46091_i), EC 1.11.1.21, 1.11.1.6
   2 H(+) + 2 hydrogen peroxide + 2 superoxide + Cinnavalininate ⇌ 2 3-hydroxyanthranilate + 4 dioxygen  (intracellular)
   Genes: cgR_0332
   KEGG R02670

3. 5-hydroxyindoleacetaldehyde:oxygen oxidoreductase (MNXR274_i), EC 1.2.3.1
   H(+) + (5-hydroxyindol-3-yl)acetate + hydrogen peroxide ⇌ (5-hydroxyindol-3-yl)acetaldehyde + H2O + dioxygen  (intracellular)
   Genes: cgR_0018 or cgR_2330 or cgR_2572 or cgR_2686 or cgR_2826
   KEGG R04904

4. 5-Hydroxyindoleacetaldehyde:NAD+ oxidoreductase (MNXR275_i), EC 1.2.1.3
   2 H(+) + NADH(2-) + (5-hydroxyindol-3-yl)acetate ⇌ (5-hydroxyindol-3-yl)acetaldehyde + H2O + NAD(+)  (intracellular)
   Genes: cgR_0018 or cgR_2330 or cgR_2572 or cgR_2686 or cgR_2826
   KEGG R04903

5. 2-oxoadipate dehydrogenase complex (MNXR103_i), EC 1.2.1.52, 1.2.4.2, 1.8.1.4, 2.3.1.61
   CoA + 2-oxoadipate(2-) + NAD(+) ⇌ NADH(2-) + CO(2) + glutaryl-CoA(5-)  (intracellular)
   Genes: cgR_1213
   KEGG R01933

6. Glutaryl-CoA:(acceptor) 2,3-oxidoreductase (decarboxylating) (MNXR58248_i), EC 1.3.8.6, 1.3.99.7
   CO(2) + crotonoyl-CoA(4-) + a reduced electron-transfer flavoprotein ⇌ Electron-transferring flavoprotein + glutaryl-CoA(5-)  (intracellular)
   Genes: cgR_0374
   KEGG R02488

7. Indole-3-acetaldehyde:NAD+ oxidoreductase (MNXR654_i), EC 1.2.1.3
   H2O + indole-3-acetaldehyde + NAD(+) ⇌ 2 H(+) + NADH(2-) + indole-3-acetate  (intracellular)
   Genes: cgR_0018 or cgR_2330 or cgR_2572 or cgR_2686 or cgR_2826
   KEGG R02678

8. (S)-3-Hydroxybutanoyl-CoA:NAD+ oxidoreductase (MNXR2899_i), EC 1.1.1.157, 1.1.1.211, 1.1.1.35
   H(+) + NADH(2-) + acetoacetyl-CoA(4-) ⇌ (S)-3-hydroxybutanoyl-CoA(4-) + NAD(+)  (intracellular)
   Genes: cgR_0655
   KEGG R01975

9. (S)-3-Hydroxybutanoyl-CoA hydro-lyase (MNXR1863_i), EC 4.2.1.-, 4.2.1.116, 4.2.1.17, 4.2.1.55
   H2O + crotonoyl-CoA(4-) ⇌ (S)-3-hydroxybutanoyl-CoA(4-)  (intracellular)
   Genes: MetaCyc_GJBE_689_MONOMER
   KEGG R03026

10. R04293 (MNXR4558_i)
   H2O + quinolinate(2-) ⇌ cis,cis-2-amino-3-(3-oxoprop-1-enyl)but-2-enedioate  (intracellular)
   KEGG R04293

Genes: cgR_2274, cgR_0374, cgR_0332, cgR_1213, cgR_0018, cgR_2330, cgR_2572, cgR_2686, cgR_2826, cgR_0655, MetaCyc_GJBE_689_MONOMER